Alanine, aspartate and glutamate metabolism in an organism or community that the file does not name
Subsystem of bin10.fa_assembly.RAST.mdl (vicru93/Community-scale-metabolic-modelling-in-AD), a genome-scale metabolic model of an organism or community that the file does not name. It holds 12 reactions and 20 genes.
The model file names no subsystems; reactions are grouped by the subsystem or pathway that their identifiers have in BiGG, VMH, KEGG or MetaCyc, so a group may be only a fragment of its pathway.

- H2O + 2 ATP + CO2 + NH3 → 2 ADP + Phosphate + 3 H+ + Carbamoylphosphate in the cytosol. Carbon-dioxide:ammonia ligase (ADP-forming,carbamate-phosphorylating) (EC 6.3.4.16), encoded by bin10.fa_assembly.RAST.CDS.163_mRNA and bin10.fa_assembly.RAST.CDS.163. Rhea 10627; KEGG R00149; MetaNetX MNXR96884.
- H2O + L-Asparagine → NH3 + L-Aspartate in the cytosol. L-Asparagine amidohydrolase (EC 3.5.1.38, 3.5.1.1), encoded by bin10.fa_assembly.RAST.CDS.365_mRNA and bin10.fa_assembly.RAST.CDS.365. Rhea 21019, 21017; KEGG R00485; MetaNetX MNXR96056.
- 2-Oxoglutarate + L-Aspartate ⇌ L-Glutamate + Oxaloacetate in the cytosol. L-Aspartate:2-oxoglutarate aminotransferase (EC 2.6.1.1), encoded by bin10.fa_assembly.RAST.CDS.1499 and bin10.fa_assembly.RAST.CDS.1738 and bin10.fa_assembly.RAST.CDS.1738_mRNA. Rhea 21827; KEGG R00355; MetaNetX MNXR96079.
- L-Glutamine + D-fructose-6-phosphate ⇌ L-Glutamate + D-Glucosamine phosphate in the cytosol. L-glutamine:D-fructose-6-phosphate isomerase (deaminating) (EC 2.6.1.16), encoded by bin10.fa_assembly.RAST.CDS.1764_mRNA and bin10.fa_assembly.RAST.CDS.1764 and bin10.fa_assembly.RAST.CDS.2292 and bin10.fa_assembly.RAST.CDS.2292_mRNA. Rhea 13240, 13238; KEGG R00768; MetaNetX MNXR138476.
- ATP + NH3 + L-Glutamate → ADP + Phosphate + L-Glutamine + H+ in the cytosol. L-Glutamate:ammonia ligase (ADP-forming) (EC 6.3.1.2), encoded by bin10.fa_assembly.RAST.CDS.1124 and bin10.fa_assembly.RAST.CDS.1124_mRNA. Rhea 16172; KEGG R00253; MetaNetX MNXR100024.
- H2O + L-Glutamine → NH3 + L-Glutamate in the cytosol. L-Glutamine amidohydrolase (EC 3.5.1.2, 6.3.5.4, 3.5.1.38, 6.3.5.5), encoded by bin10.fa_assembly.RAST.CDS.2098 and bin10.fa_assembly.RAST.CDS.2098_mRNA. Rhea 15892, 15890; KEGG R00256; MetaNetX MNXR100030.
- H2O + NADP + L-Glutamate ⇌ NADPH + NH3 + 2-Oxoglutarate + H+ in the cytosol. L-Glutamate:NADP+ oxidoreductase (deaminating) (EC 1.4.1.3, 1.4.1.4), encoded by (bin10.fa_assembly.RAST.CDS.1556_mRNA and bin10.fa_assembly.RAST.CDS.1556) or (bin10.fa_assembly.RAST.CDS.2175 and bin10.fa_assembly.RAST.CDS.2175_mRNA). Rhea 11615; KEGG R00248; MetaNetX MNXR100086.
- NADP + 2 L-Glutamate ⇌ NADPH + 2-Oxoglutarate + L-Glutamine + H+ in the cytosol. L-Glutamate:NADP+ oxidoreductase (transaminating) (EC 1.4.1.13), encoded by bin10.fa_assembly.RAST.CDS.2175 and bin10.fa_assembly.RAST.CDS.2175_mRNA. Rhea 15503, 11613; KEGG R00114; MetaNetX MNXR100291.
- 2 H2O + NADP + 1-Pyrroline-5-carboxylate ⇌ NADPH + L-Glutamate + H+ in the cytosol. (S)-1-pyrroline-5-carboxylate:NADP+ oxidoreductase (EC 1.5.1.12), encoded by bin10.fa_assembly.RAST.CDS.326. Rhea 24885; KEGG R00708; MetaNetX MNXR106651, MNXR138986.
- ATP + L-Aspartate + Citrulline → PPi + AMP + 2 H+ + L-Argininosuccinate in the cytosol. L-Citrulline:L-aspartate ligase (AMP-forming) (EC 6.3.4.5), no gene assigned. Rhea 10933, 10935; KEGG R01954; MetaNetX MNXR141914, MNXR95949.
- L-Argininosuccinate → L-Arginine + Fumarate in the cytosol. 2-(Nomega-L-arginino)succinate arginine-lyase (fumarate-forming) (EC 4.3.2.1), no gene assigned. Rhea 24023; KEGG R01086; MetaNetX MNXR95948.
- NADH + NH3 + Pyruvate + H+ → H2O + NAD + L-Alanine in the cytosol. L-Alanine:NAD+ oxidoreductase (deaminating) (EC 1.4.1.1), no gene assigned. Rhea 18408; KEGG R00396; MetaNetX MNXR95687.

Genes: bin10.fa_assembly.RAST.CDS.1764_mRNA, bin10.fa_assembly.RAST.CDS.1764, bin10.fa_assembly.RAST.CDS.2292, bin10.fa_assembly.RAST.CDS.2292_mRNA, bin10.fa_assembly.RAST.CDS.1124, bin10.fa_assembly.RAST.CDS.1124_mRNA, bin10.fa_assembly.RAST.CDS.163_mRNA, bin10.fa_assembly.RAST.CDS.163, bin10.fa_assembly.RAST.CDS.2098, bin10.fa_assembly.RAST.CDS.2098_mRNA, bin10.fa_assembly.RAST.CDS.1556_mRNA, bin10.fa_assembly.RAST.CDS.1556, bin10.fa_assembly.RAST.CDS.2175, bin10.fa_assembly.RAST.CDS.2175_mRNA, bin10.fa_assembly.RAST.CDS.1499, bin10.fa_assembly.RAST.CDS.1738, bin10.fa_assembly.RAST.CDS.1738_mRNA, bin10.fa_assembly.RAST.CDS.365_mRNA, bin10.fa_assembly.RAST.CDS.365, bin10.fa_assembly.RAST.CDS.326